MGYG000316505.gff (ParkinsonLab/ChickenGIT_modeling): L-asparagine biosynthesis III (tRNA-dependent)
Organism: an organism or community that the file does not name
5 reactions and 4 genes.

1. L-Glutamine amidohydrolase, EC 3.5.1.38, 3.5.1.2
   H2O + L-Glutamine -> NH3 + L-Glutamate  (cytosol)

2. D-Glutamine amidohydrolase, EC 3.5.1.38, 3.5.1.2
   H2O + D-Glutamine -> NH3 + D-Glutamate  (cytosol)

3. L-Aspartate:tRNA(Asp) ligase (AMP-forming), EC 6.1.1.23
   ATP + L-Aspartate + tRNA(Asp) <-> PPi + H+ + AMP + L-Aspartyl-tRNA(Asp)  (cytosol)
   Genes: MGYG000316505_21_23730_21985 or MGYG000316505_6_5327_3576

4. L-Aspartate:tRNAAsn ligase (AMP-forming), EC 6.1.1.23
   ATP + L-Aspartate + tRNA(Asn) -> PPi + H+ + AMP + Asp-tRNA(Asn)  (cytosol)
   Genes: MGYG000316505_21_23730_21985 or MGYG000316505_6_5327_3576

5. asparaginyl-tRNA synthase (glutamine-hydrolysing), EC 6.3.5.6
   2 H2O + ATP + L-Glutamine + Asp-tRNA(Asn) -> Phosphate + 2 H+ + ADP + L-Glutamate + L-Asparagine + tRNA(Asn)  (cytosol)
   Genes: MGYG000316505_3_17154_15739 and MGYG000316505_3_18647_17232

Genes: MGYG000316505_21_23730_21985, MGYG000316505_6_5327_3576, MGYG000316505_3_17154_15739, MGYG000316505_3_18647_17232